Transport, Outer Membrane in Escherichia coli (genome 562.11479)
Subsystem of BiGGr 562_11479, a genome-scale metabolic model of Escherichia coli (genome 562.11479). It holds 39 reactions and 21 genes.
The model file names no subsystems; reactions are grouped by the subsystem or pathway that their identifiers have in BiGG, VMH, KEGG or MetaCyc, so a group may be only a fragment of its pathway.

reaction | equation | compartment | EC | gene rule | PMID
Guanine transport via diffusion (extracellular to periplasm) | guanine [extracellular space] ⇌ guanine [periplasm] | several | - | FHEAKKOM_00996 | -
inosine transport via diffusion (extracellular to periplasm) | inosine [extracellular space] ⇌ inosine [periplasm] | several | - | FHEAKKOM_00996 | -
maltoseMaltotriose transport via diffusion (extracellular to periplasm) irreversible | maltose [extracellular space] → maltose [periplasm] | several | - | FHEAKKOM_01980 | -
deoxyuridine transport via diffusion (extracellular to periplasm) | 2'-deoxyuridine [extracellular space] ⇌ 2'-deoxyuridine [periplasm] | several | - | FHEAKKOM_00996 | -
aerobactin secretion (to extracellular) | aerobactinate(3-) [periplasm] + hydron [periplasm] → aerobactinate(3-) [extracellular space] + hydron [cytosol] | several | - | - | -
uridine transport via diffusion (extracellular to periplasm) | uridine [extracellular space] ⇌ uridine [periplasm] | several | - | FHEAKKOM_00996 | -
protoheme transport irreversible out via diffusion (periplasm to extracellular) | ferroheme b(2-) [periplasm] → ferroheme b(2-) [extracellular space] | several | - | - | -
Fatty acid (dodecanoate) transport via facilitated irreversible diffusion (extracellular to periplasm) | dodecanoate [extracellular space] → dodecanoate [periplasm] | several | - | FHEAKKOM_03910 | -
Tetradecanoate transport via facilitated irreversible diffusion (extracellular to periplasm) | tetradecanoate [extracellular space] → tetradecanoate [periplasm] | several | - | FHEAKKOM_03910 | -
Hexadecanoate transport via facilitated irreversible diffusion (extracellular to periplasm) | hexadecanoate [extracellular space] → hexadecanoate [periplasm] | several | - | FHEAKKOM_03910 | -
Octadecanoate transport via facilitated irreversible diffusion (extracellular to periplasm) | octadecanoate [extracellular space] → octadecanoate [periplasm] | several | - | FHEAKKOM_03910 | -
Octadecenoate (n-C18:1) transport via facilitated irreversible diffusion (extracellular to periplasm) | oleate [extracellular space] → oleate [periplasm] | several | - | FHEAKKOM_03910 | -
adenosine transport via diffusion (extracellular to periplasm) | adenosine [extracellular space] ⇌ adenosine [periplasm] | several | - | FHEAKKOM_00996 | -
deoxyadenosine transport via diffusion (extracellular to periplasm) | 2'-deoxyadenosine [extracellular space] ⇌ 2'-deoxyadenosine [periplasm] | several | - | FHEAKKOM_00996 | -
deoxycytidine transport via diffusion (extracellular to periplasm) | 2'-deoxycytidine [extracellular space] ⇌ 2'-deoxycytidine [periplasm] | several | - | FHEAKKOM_00996 | -
N-acetylneuraminate transport via diffusion (extracellular to periplasm) | N-acetyl-beta-neuraminate [extracellular space] ⇌ N-acetyl-beta-neuraminate [periplasm] | several | - | FHEAKKOM_01595 or FHEAKKOM_00485 or FHEAKKOM_04010 | -
copper transport out via proton antiport | copper(1+) [cytosol] + hydron [extracellular space] → copper(1+) [extracellular space] + hydron [cytosol] | several | - | FHEAKKOM_00855 and FHEAKKOM_00853 and FHEAKKOM_00854 and FHEAKKOM_00852 | -
Tetradecenoate transport via facilitated irreversible diffusion (extracellular to periplasm) | myristoleate [extracellular space] → myristoleate [periplasm] | several | - | FHEAKKOM_03910 | -
Hexadecenoate transport via facilitated irreversible diffusion (extracellular to periplasm) | palmitoleate [extracellular space] → palmitoleate [periplasm] | several | - | FHEAKKOM_03910 | -
myo-inositol phosphate transport via diffusion (extracellular to periplasm) | myo-inositol hexakisphosphate(12-) [extracellular space] → myo-inositol hexakisphosphate(12-) [periplasm] | several | - | - | -
Chloramphenicol transport via TolC system | chloramphenicol [periplasm] + hydron [periplasm] → chloramphenicol [extracellular space] + hydron [cytosol] | several | - | (FHEAKKOM_00940 and FHEAKKOM_03021 and FHEAKKOM_03800) or (FHEAKKOM_00940 and FHEAKKOM_03021 and FHEAKKOM_00941) | -
Minocycline transport via TolC system | hydron [periplasm] + minocycline zwitterion [periplasm] → hydron [cytosol] + minocycline zwitterion [extracellular space] | several | - | (FHEAKKOM_00940 and FHEAKKOM_03021 and FHEAKKOM_03800) or (FHEAKKOM_00940 and FHEAKKOM_03021 and FHEAKKOM_00941) | -
Doxorubicin transport via TolC system | doxorubicin [periplasm] + hydron [periplasm] → doxorubicin [extracellular space] + hydron [cytosol] | several | - | (FHEAKKOM_00940 and FHEAKKOM_03021 and FHEAKKOM_00941) or (FHEAKKOM_00940 and FHEAKKOM_03021 and FHEAKKOM_03800) | -
Tetracycline transport via TolC system | hydron [periplasm] + tetracycline zwitterion [periplasm] → hydron [cytosol] + tetracycline zwitterion [extracellular space] | several | - | (FHEAKKOM_00940 and FHEAKKOM_03021 and FHEAKKOM_03800) or (FHEAKKOM_00940 and FHEAKKOM_03021 and FHEAKKOM_00941) | -
Methane Transport(extracellular via diffusion) | methane [extracellular space] ⇌ methane [periplasm] | several | - | - | -
2-Deoxy-D-glucose transport via diffusion (extracellular) | 2-deoxy-D-glucopyranose [extracellular space] ⇌ 2-deoxy-D-glucopyranose [periplasm] | several | - | FHEAKKOM_00020 or FHEAKKOM_01144 or FHEAKKOM_04010 or FHEAKKOM_00485 | -
Cob(1)alamin transport via ton system (extermal) | cob(I)alamin(1-) [extracellular space] + hydron [periplasm] → cob(I)alamin(1-) [periplasm] + hydron [cytosol] | several | - | FHEAKKOM_00155 and FHEAKKOM_03049 and FHEAKKOM_03048 and FHEAKKOM_02055 | -
Cobinamide transport via ton system (extermal) | cobinamide [extracellular space] + hydron [periplasm] → cobinamide [periplasm] + hydron [cytosol] | several | - | FHEAKKOM_00155 and FHEAKKOM_03049 and FHEAKKOM_03048 and FHEAKKOM_02055 | -
Ai2 transport, outer membrane | (2R,4S)-2-methyltetrahydrofuran-2,3,3,4-tetrol [extracellular space] ⇌ (2R,4S)-2-methyltetrahydrofuran-2,3,3,4-tetrol [periplasm] | several | - | FHEAKKOM_04010 or FHEAKKOM_00485 or FHEAKKOM_01144 or FHEAKKOM_00020 | -
cesium transport via diffusion | caesium(1+) [extracellular space] ⇌ caesium(1+) [periplasm] | several | - | FHEAKKOM_00485 or FHEAKKOM_04010 or FHEAKKOM_01144 or FHEAKKOM_00020 | -
Adenosylcobalimin transport via ton system (extermal) | cobamamide [extracellular space] + hydron [periplasm] → cobamamide [periplasm] + hydron [cytosol] | several | - | FHEAKKOM_00155 and FHEAKKOM_03049 and FHEAKKOM_03048 and FHEAKKOM_02055 | -
methylphosphonic acid transport via diffusion (extracellular to periplasm) | methylphosphonate(1-) [extracellular space] ⇌ methylphosphonate(1-) [periplasm] | several | - | FHEAKKOM_00485 or FHEAKKOM_01144 or FHEAKKOM_04010 or FHEAKKOM_00020 | -
p-aminobenzoyl glutamate transport via diffusion (extracellular to periplasm) | N-(4-aminobenzoyl)-L-glutamate [extracellular space] ⇌ N-(4-aminobenzoyl)-L-glutamate [periplasm] | several | - | FHEAKKOM_01144 or FHEAKKOM_00020 or FHEAKKOM_04010 or FHEAKKOM_00485 | -
2,3-dihydroxypropane 1-sulfonate transport via diffusion | 3-sulfopropanediol(1-) [extracellular space] ⇌ 3-sulfopropanediol(1-) [periplasm] | several | - | GAP | -
sulphoquinovose transport via diffusion | 6-sulfo-alpha-D-quinovose(1-) [extracellular space] ⇌ 6-sulfo-alpha-D-quinovose(1-) [periplasm] | several | - | GAP | -
Novobiocin transport via TolC system | hydron [periplasm] + novobiocin [periplasm] → hydron [cytosol] + novobiocin [extracellular space] | several | - | (FHEAKKOM_00940 and FHEAKKOM_03021 and FHEAKKOM_03800) or (FHEAKKOM_00940 and FHEAKKOM_03021 and FHEAKKOM_00941) | -
Novobiocin transport via diffusion (extracellular to periplasm) | novobiocin [extracellular space] ⇌ novobiocin [periplasm] | several | - | none (spontaneous) | -
Rifampin transport via TolC system | hydron [periplasm] + rifampicin [periplasm] → hydron [cytosol] + rifampicin [extracellular space] | several | - | (FHEAKKOM_00940 and FHEAKKOM_03021 and FHEAKKOM_00941) or (FHEAKKOM_00940 and FHEAKKOM_03021 and FHEAKKOM_03800) | -
Rifampin transport via diffusion (extracellular to periplasm) | rifampicin [extracellular space] ⇌ rifampicin [periplasm] | several | - | none (spontaneous) | -

Genes: FHEAKKOM_00996, FHEAKKOM_01980, FHEAKKOM_03910, FHEAKKOM_01595, FHEAKKOM_00485, FHEAKKOM_04010, FHEAKKOM_00855, FHEAKKOM_00853, FHEAKKOM_00854, FHEAKKOM_00852, FHEAKKOM_00940, FHEAKKOM_03021, FHEAKKOM_03800, FHEAKKOM_00941, FHEAKKOM_00020, FHEAKKOM_01144, FHEAKKOM_00155, FHEAKKOM_03049, FHEAKKOM_03048, FHEAKKOM_02055, GAP